A KEGG organism pathway
Organism: Thermosulfidibacter takaii (Prokaryotes > Bacteria > Thermosulfidibacterota > Thermosulfidibacter) (part 2 of 2)
The steps and any description are KEGG's general ones. This genome's genes are matched to them by orthology.

Further reactions
  ADP-glucose <=> Amylose. ADP-glucose + Amylose <=> ADP + Amylose (R02421, EC 2.4.1.21). Catalysed by starch synthase: glgA (TST_1559).
  Amylose <=> Starch (R02110, EC 2.4.1.18). Catalysed by 1,4-alpha-glucan branching enzyme: TST_1205.
  Chorismate <=> Prephenate (R01715, EC 5.4.99.5). Catalysed by chorismate mutase / prephenate dehydratase: pheA (TST_0893).
  Prephenate <=> Phenylpyruvate. Prephenate <=> Phenylpyruvate + H2O + CO2 (R01373, EC 4.2.1.51). Catalysed by chorismate mutase / prephenate dehydratase: pheA.
  Phenylpyruvate <=> L-Phenylalanine. L-Phenylalanine + 2-Oxoglutarate <=> Phenylpyruvate + L-Glutamate (R00694, EC 2.6.1.1, 2.6.1.9). Catalysed by aspartate aminotransferase: TST_1487; histidinol-phosphate aminotransferase: hisC.
  Fe-coproporphyrin III <=> Heme. Fe-coproporphyrin III + 2 S-Adenosyl-L-methionine <=> Heme + 2 CO2 + 2 5'-Deoxyadenosine + 2 L-Methionine (R12002, EC 1.3.98.6). Catalysed by AdoMet-dependent heme synthase: TST_1454.
  L-Arogenate <=> L-Phenylalanine. L-Arogenate <=> L-Phenylalanine + H2O + CO2 (R00691, EC 4.2.1.51). Catalysed by chorismate mutase / prephenate dehydratase: pheA.
  trans,trans-Farnesyl diphosphate <=> di-trans,poly-cis-Undecaprenyl diphosphate. trans,trans-Farnesyl diphosphate + 8 Isopentenyl diphosphate <=> di-trans,poly-cis-Undecaprenyl diphosphate + 8 Diphosphate (R06447, EC 2.5.1.31). Catalysed by undecaprenyl diphosphate synthase: uppS (TST_1643).
  trans,trans-Farnesyl diphosphate <=> all-trans-Octaprenyl diphosphate. trans,trans-Farnesyl diphosphate + 5 Isopentenyl diphosphate <=> all-trans-Octaprenyl diphosphate + 5 Diphosphate (R09248, EC 2.5.1.90). Catalysed by octaprenyl-diphosphate synthase: ispB (TST_0672).
  Acyl-carrier protein + Malonyl-CoA <=> Malonyl-[acyl-carrier protein]. Malonyl-CoA + Acyl-carrier protein <=> CoA + Malonyl-[acyl-carrier protein] (R01626, EC 2.3.1.39). Catalysed by [acyl-carrier-protein] S-malonyltransferase: fabD (TST_1328).
  Acetyl-CoA <=> Malonyl-CoA. ATP + Acetyl-CoA + HCO3- <=> ADP + Orthophosphate + Malonyl-CoA (R00742, EC 6.4.1.2). Catalysed by acetyl-CoA carboxylase, biotin carboxylase subunit: TST_1365, TST_1583, TST_1663; acetyl-CoA carboxylase carboxyl transferase subunit alpha: accA (TST_1703); acetyl-CoA carboxylase carboxyl transferase subunit beta: accD (TST_1404); acetyl-CoA carboxylase biotin carboxyl carrier protein: TST_1582, TST_1664.
  Acetaldehyde <=> Acetate. Acetaldehyde + NAD+ + H2O <=> Acetate + NADH + H+ (R00710, EC 1.2.1.3). Catalysed by aldehyde dehydrogenase (NAD+): TST_0179.
  Propanoyl-CoA + Acetyl-CoA <=> 2-Methylacetoacetyl-CoA. Propanoyl-CoA + Acetyl-CoA <=> CoA + 2-Methylacetoacetyl-CoA (R00927, EC 2.3.1.16). Catalysed by acetyl-CoA acyltransferase: fadA.
  Malonyl-CoA <=> Dodecanoyl-[acyl-carrier protein]. Malonyl-CoA + Acetyl-CoA <=> Dodecanoyl-[acyl-carrier protein] (R11671). Catalysed by 3-oxoacyl-[acyl-carrier protein] reductase: TST_0723, TST_1327; [acyl-carrier-protein] S-malonyltransferase: fabD.
  L-Aspartate <=> Oxaloacetate. L-Aspartate + 2-Oxoglutarate <=> Oxaloacetate + L-Glutamate (R00355, EC 2.6.1.1). Catalysed by aspartate aminotransferase: TST_1487.
  Oxaloacetate <=> Phosphoenolpyruvate. ATP + Oxaloacetate <=> ADP + Phosphoenolpyruvate + CO2 (R00341, EC 4.1.1.49). Catalysed by phosphoenolpyruvate carboxykinase (ATP): pckA (TST_0999).
  Pyruvate <=> Phosphoenolpyruvate. ATP + Pyruvate + H2O <=> AMP + Phosphoenolpyruvate + Orthophosphate (R00199, EC 2.7.9.2). Catalysed by pyruvate, water dikinase: pps (TST_0302).
  Pyruvate <=> Phosphoenolpyruvate. ATP + Pyruvate <=> ADP + Phosphoenolpyruvate (R00200, EC 2.7.1.40). Catalysed by pyruvate kinase: pyk (TST_1291).
  Pyruvate <=> Acetyl-CoA. 2 Reduced ferredoxin + Acetyl-CoA + CO2 + 2 H+ <=> 2 Oxidized ferredoxin + Pyruvate + CoA (R01196, EC 1.2.7.1, 1.2.7.11). Catalysed by pyruvate ferredoxin oxidoreductase alpha subunit: TST_0018, TST_1001, TST_1073; pyruvate ferredoxin oxidoreductase beta subunit: TST_0019, TST_1002, TST_1074; pyruvate ferredoxin oxidoreductase delta subunit: porD (TST_0017); pyruvate ferredoxin oxidoreductase gamma subunit: TST_0016, TST_0766; 2-oxoglutarate/2-oxoacid ferredoxin oxidoreductase subunit alpha: TST_0794, TST_1016; 2-oxoglutarate/2-oxoacid ferredoxin oxidoreductase subunit beta: TST_0795, TST_0890.
  4-Coumarate <=> 4-Hydroxystyrene. 4-Coumarate <=> 4-Hydroxystyrene + CO2 (R02952, EC 4.1.1.102). Catalysed by flavin prenyltransferase: ubiX.
  Sinapyl alcohol <=> Syringyl lignin (R03919, EC 1.11.1.21). Catalysed by catalase-peroxidase: katG (TST_0984).
  L-Tyrosine <=> 3-(4-Hydroxyphenyl)pyruvate. L-Tyrosine + 2-Oxoglutarate <=> 3-(4-Hydroxyphenyl)pyruvate + L-Glutamate (R00734, EC 2.6.1.1, 2.6.1.9). Catalysed by aspartate aminotransferase: TST_1487; histidinol-phosphate aminotransferase: hisC.
  Coniferyl alcohol <=> Guaiacyl lignin (R02596, EC 1.11.1.21). Catalysed by catalase-peroxidase: katG.
  4-Coumaryl alcohol <=> p-Hydroxyphenyl lignin (R04007, EC 1.11.1.21). Catalysed by catalase-peroxidase: katG.
  Dimethylallyl diphosphate <=> tRNA containing 6-isopentenyladenosine. Dimethylallyl diphosphate + tRNA adenine <=> Diphosphate + tRNA containing 6-isopentenyladenosine (R01122, EC 2.5.1.75). Catalysed by tRNA dimethylallyltransferase: miaA (TST_0329).
  Dimethylallyl diphosphate <=> 1-Hydroxy-2-methyl-2-butenyl 4-diphosphate. Dimethylallyl diphosphate + 2 Oxidized ferredoxin + H2O <=> 1-Hydroxy-2-methyl-2-butenyl 4-diphosphate + 2 Reduced ferredoxin + 2 H+ (R08210, EC 1.17.7.4). Catalysed by 4-hydroxy-3-methylbut-2-en-1-yl diphosphate reductase: TST_1535.
  Chorismate <=> 3-[(1-Carboxyvinyl)oxy]benzoate. Chorismate <=> 3-[(1-Carboxyvinyl)oxy]benzoate + H2O (R10666, EC 4.2.1.151). Catalysed by chorismate dehydratase: TST_1167.
  3-[(1-Carboxyvinyl)oxy]benzoate <=> 6-Amino-6-deoxyfutalosine. S-Adenosyl-L-methionine + 3-[(1-Carboxyvinyl)oxy]benzoate + H2O <=> 6-Amino-6-deoxyfutalosine + L-Methionine + HCO3- (R10667, EC 2.5.1.120). Catalysed by aminodeoxyfutalosine synthase: TST_1168.
  Dehypoxanthine futalosine <=> Cyclic dehypoxanthine futalosine. Dehypoxanthine futalosine + S-Adenosyl-L-methionine <=> Cyclic dehypoxanthine futalosine + 5'-Deoxyadenosine + L-Methionine (R08588, EC 1.21.98.1). Catalysed by cyclic dehypoxanthinyl futalosine synthase: TST_1166.
  Cyclic dehypoxanthine futalosine <=> 1,4-Dihydroxy-6-naphthoate. Cyclic dehypoxanthine futalosine <=> 1,4-Dihydroxy-6-naphthoate + Glycerone (R08589, EC 4.1.99.29). Catalysed by 5,8-dihydroxy-2-naphthoate synthase: TST_1323.
  6-Amino-6-deoxyfutalosine <=> Futalosine. 6-Amino-6-deoxyfutalosine + H2O <=> Futalosine + Ammonia (R10695, EC 3.5.4.40). Catalysed by aminodeoxyfutalosine deaminase: TST_1675.
  Futalosine <=> Dehypoxanthine futalosine. Futalosine + H2O <=> Dehypoxanthine futalosine + Hypoxanthine (R08587, EC 3.2.2.26). Catalysed by futalosine hydrolase: mtnN (TST_1334).
  2-Oxoglutarate <=> Succinyl-CoA. 2 Reduced ferredoxin + Succinyl-CoA + CO2 + 2 H+ <=> 2 Oxidized ferredoxin + 2-Oxoglutarate + CoA (R01197, EC 1.2.7.11, 1.2.7.3). Catalysed by 2-oxoglutarate/2-oxoacid ferredoxin oxidoreductase subunit alpha: TST_0794, TST_1016; 2-oxoglutarate/2-oxoacid ferredoxin oxidoreductase subunit beta: TST_0795, TST_0890; 2-oxoglutarate ferredoxin oxidoreductase subunit delta: korD (TST_0793), TST_1015; 2-oxoglutarate ferredoxin oxidoreductase subunit gamma: TST_0796, TST_0889.
  L-Glutamate <=> 2-Oxoglutarate. 2 L-Glutamate + NADP+ <=> L-Glutamine + 2-Oxoglutarate + NADPH + H+ (R00114, EC 1.4.1.13). Catalysed by glutamate synthase (NADPH) small chain: gltD (TST_0695).
  L-Glutamate <=> L-Glutamyl 5-phosphate. ATP + L-Glutamate <=> ADP + L-Glutamyl 5-phosphate (R00239, EC 2.7.2.11). Catalysed by glutamate 5-kinase: proB (TST_0540).
  L-Glutamate <=> N-Acetyl-L-glutamate. Acetyl-CoA + L-Glutamate <=> CoA + N-Acetyl-L-glutamate (R00259, EC 2.3.1.1). Catalysed by amino-acid N-acetyltransferase: argA (TST_0978); glutamate N-acetyltransferase / amino-acid N-acetyltransferase: argJ (TST_1544).
  N-Acetyl-L-glutamate <=> N-Acetyl-L-glutamate 5-phosphate. ATP + N-Acetyl-L-glutamate <=> ADP + N-Acetyl-L-glutamate 5-phosphate (R02649, EC 2.7.2.8). Catalysed by acetylglutamate kinase: argB (TST_1782).
  Uroporphyrinogen I <=> Coproporphyrinogen I. Uroporphyrinogen I <=> Coproporphyrinogen I + 4 CO2 (R04972, EC 4.1.1.37). Catalysed by uroporphyrinogen decarboxylase: hemE.
  Coproporphyrinogen III <=> Coproporphyrin III. Coproporphyrinogen III + 3 Oxygen <=> Coproporphyrin III + 3 Hydrogen peroxide (R04178, EC 1.3.3.15). Catalysed by protoporphyrinogen/coproporphyrinogen III oxidase: hemY.
  3-Phospho-D-glycerate <=> 3-Phospho-D-glyceroyl phosphate. ATP + 3-Phospho-D-glycerate <=> ADP + 3-Phospho-D-glyceroyl phosphate (R01512, EC 2.7.2.3). Catalysed by phosphoglycerate kinase: pgk (TST_0896).
  3-Phospho-D-glycerate <=> 3-Phosphonooxypyruvate. 3-Phospho-D-glycerate + NAD+ <=> 3-Phosphonooxypyruvate + NADH + H+ (R01513, EC 1.1.1.95). Catalysed by D-3-phosphoglycerate dehydrogenase / 2-oxoglutarate reductase: serA (TST_0839).
  L-Serine <=> O-Phospho-L-serine. O-Phospho-L-serine + H2O <=> L-Serine + Orthophosphate (R00582, EC 3.1.3.3). Catalysed by phosphoserine phosphatase: TST_0280.
  L-Homocysteine <=> L-Methionine. 5-Methyltetrahydrofolate + L-Homocysteine <=> Tetrahydrofolate + L-Methionine (R00946, EC 2.1.1.13). Catalysed by 5-methyltetrahydrofolate--homocysteine methyltransferase: metH (TST_1738).
  2-(2'-Methylthio)ethylmalic acid <=> 3-(2'-Methylthio)ethylmalic acid (R08620, EC 4.2.1.170). Catalysed by 3-isopropylmalate/(R)-2-methylmalate dehydratase large subunit: leuC.
  2-Oxo-5-methylthiopentanoic acid <=> Homomethionine. 2-Oxo-5-methylthiopentanoic acid + L-Amino acid <=> Homomethionine + 2-Oxo acid (R08622, EC 2.6.1.-). Catalysed by branched-chain amino acid aminotransferase: e2.6..
  2-Phospho-D-glycerate <=> Phosphoenolpyruvate. 2-Phospho-D-glycerate <=> Phosphoenolpyruvate + H2O (R00658, EC 4.2.1.11). Catalysed by enolase 1/2/3: eno (TST_0055).
  2-Phospho-D-glycerate <=> 3-Phospho-D-glycerate (R01518, EC 5.4.2.12). Catalysed by 2,3-bisphosphoglycerate-independent phosphoglycerate mutase: TST_0305, TST_0566, TST_0828.
  Ammonia <=> L-Glutamine. L-Glutamine + H2O <=> L-Glutamate + Ammonia (R00256, EC 3.5.1.2, 6.3.5.5). Catalysed by carbamoyl-phosphate synthase large subunit: carB; carbamoyl-phosphate synthase small subunit: carA; phosphoribosylformylglycinamidine synthase subunit PurQ / glutaminase: TST_1679.
  L-Proline <=> (S)-1-Pyrroline-5-carboxylate. L-Proline + NAD+ <=> (S)-1-Pyrroline-5-carboxylate + NADH + H+ (R01248, EC 1.5.1.2). Catalysed by pyrroline-5-carboxylate reductase: TST_0150, TST_1701.
  L-Proline <=> (S)-1-Pyrroline-5-carboxylate. L-Proline + NADP+ <=> (S)-1-Pyrroline-5-carboxylate + NADPH + H+ (R01251, EC 1.5.1.2). Catalysed by pyrroline-5-carboxylate reductase: TST_0150, TST_1701.
  ADP <=> ATP. ATP + H2O <=> ADP + Orthophosphate (R00086, EC 3.6.1.15). Catalysed by nucleoside-triphosphatase: TST_1574.
  Links D-Glyceraldehyde and D-Glycerate. D-Glyceraldehyde + NAD+ + H2O <=> D-Glycerate + NADH + H+ (R01752, EC 1.2.1.3). Catalysed by aldehyde dehydrogenase (NAD+): TST_0179.
  CDP-diacylglycerol <=> Phosphatidylserine. CDP-diacylglycerol + L-Serine <=> CMP + Phosphatidylserine (R01800, EC 2.7.8.8). Catalysed by CDP-diacylglycerol---serine O-phosphatidyltransferase: pssA (TST_1268).
  Phosphatidylserine <=> Phosphatidylethanolamine. Phosphatidylserine <=> Phosphatidylethanolamine + CO2 (R02055, EC 4.1.1.65). Catalysed by phosphatidylserine decarboxylase: psd (TST_1269).
  Phosphatidate <=> CDP-diacylglycerol. CTP + Phosphatidate <=> Diphosphate + CDP-diacylglycerol (R01799, EC 2.7.7.41). Catalysed by phosphatidate cytidylyltransferase: cdsA (TST_1482).
  Phosphatidate <=> 1-Acyl-sn-glycerol 3-phosphate. Phosphatidate + CoA <=> 1-Acyl-sn-glycerol 3-phosphate + Acyl-CoA (R02241, EC 2.3.1.51). Catalysed by 1-acyl-sn-glycerol-3-phosphate acyltransferase: plsC (TST_0619).
  ADP <=> ATP. ATP + NDP <=> ADP + Nucleoside triphosphate (R00331, EC 2.7.4.6). Catalysed by nucleoside-diphosphate kinase: ndk (TST_0286).
  L-Glutamate 5-semialdehyde <=> L-Glutamyl 5-phosphate. L-Glutamate 5-semialdehyde + Orthophosphate + NADP+ <=> L-Glutamyl 5-phosphate + NADPH + H+ (R03313, EC 1.2.1.41). Catalysed by glutamate-5-semialdehyde dehydrogenase: proA (TST_0541).
  N-Acetyl-L-glutamate 5-semialdehyde <=> N-Acetyl-L-glutamate 5-phosphate. N-Acetyl-L-glutamate 5-semialdehyde + Orthophosphate + NADP+ <=> N-Acetyl-L-glutamate 5-phosphate + NADPH + H+ (R03443, EC 1.2.1.38). Catalysed by N-acetyl-gamma-glutamyl-phosphate reductase: argC (TST_1690).
  S-Adenosylmethioninamine + Putrescine <=> Spermidine. S-Adenosylmethioninamine + Putrescine <=> 5'-Methylthioadenosine + Spermidine (R01920, EC 2.5.1.16). Catalysed by spermidine synthase: speE. (TST_0116).
  sn-Glycerol 3-phosphate <=> Glycerone phosphate. sn-Glycerol 3-phosphate + NAD+ <=> Glycerone phosphate + NADH + H+ (R00842, EC 1.1.1.94). Catalysed by glycerol-3-phosphate dehydrogenase (NAD(P)+): gpsA (TST_0976).
  sn-Glycerol 3-phosphate <=> Glycerone phosphate. sn-Glycerol 3-phosphate + NADP+ <=> Glycerone phosphate + NADPH + H+ (R00844, EC 1.1.1.94). Catalysed by glycerol-3-phosphate dehydrogenase (NAD(P)+): gpsA.
  sn-Glycerol 3-phosphate <=> Glycerone phosphate. sn-Glycerol 3-phosphate + FAD <=> Glycerone phosphate + FADH2 (R00848, EC 1.1.5.3). Catalysed by glycerol-3-phosphate dehydrogenase: glpA (TST_0357).
  sn-Glycerol 3-phosphate <=> 1-Acyl-sn-glycerol 3-phosphate. Acyl phosphate + sn-Glycerol 3-phosphate <=> 1-Acyl-sn-glycerol 3-phosphate + Orthophosphate (R12241, EC 2.3.1.275). Catalysed by acyl phosphate:glycerol-3-phosphate acyltransferase: plsY (TST_0051).
  D-Ribulose 5-phosphate <=> D-Xylulose 5-phosphate (R01529, EC 5.1.3.1). Catalysed by ribulose-phosphate 3-epimerase: rpe (TST_1774).
  2-Polyprenyl-6-methoxy-1,4-benzoquinone <=> 2-Polyprenyl-3-methyl-6-methoxy-1,4-benzoquinone. 2-Polyprenyl-6-methoxy-1,4-benzoquinone + S-Adenosyl-L-methionine <=> 2-Polyprenyl-3-methyl-6-methoxy-1,4-benzoquinone + S-Adenosyl-L-homocysteine (R08774). Catalysed by demethylmenaquinone methyltransferase / 2-methoxy-6-polyprenyl-1,4-benzoquinol methylase: ubiE.
  D-Fructose 6-phosphate <=> D-Fructose 1,6-bisphosphate. ATP + D-Fructose 6-phosphate <=> ADP + D-Fructose 1,6-bisphosphate (R00756, EC 2.7.1.11). Catalysed by 6-phosphofructokinase 2: fruK (TST_0592).
  D-Fructose 1,6-bisphosphate <=> Glycerone phosphate + D-Glyceraldehyde 3-phosphate (R01068, EC 4.1.2.13). Catalysed by fructose 1,6-bisphosphate aldolase/phosphatase: TST_0475; fructose-bisphosphate aldolase, class I: TST_0764; fructose-bisphosphate aldolase / 2-amino-3,7-dideoxy-D-threo-hept-6-ulosonate synthase: TST_1080.
  D-Glyceraldehyde 3-phosphate <=> Glycerone phosphate (R01015, EC 5.3.1.1). Catalysed by triosephosphate isomerase (TIM): tpiA (TST_0895).
  D-Glyceraldehyde 3-phosphate <=> 3-Phospho-D-glyceroyl phosphate. D-Glyceraldehyde 3-phosphate + Orthophosphate + NAD+ <=> 3-Phospho-D-glyceroyl phosphate + NADH + H+ (R01061, EC 1.2.1.12). Catalysed by glyceraldehyde 3-phosphate dehydrogenase (phosphorylating): gapA (TST_0897).
  D-Glyceraldehyde 3-phosphate + D-Fructose 6-phosphate <=> D-Erythrose 4-phosphate + D-Xylulose 5-phosphate. D-Fructose 6-phosphate + D-Glyceraldehyde 3-phosphate <=> D-Erythrose 4-phosphate + D-Xylulose 5-phosphate (R01067, EC 2.2.1.1). Catalysed by transketolase: e2.2. (TST_0919).
  D-Glyceraldehyde 3-phosphate + Sedoheptulose 7-phosphate <=> D-Xylulose 5-phosphate + D-Ribose 5-phosphate. Sedoheptulose 7-phosphate + D-Glyceraldehyde 3-phosphate <=> D-Ribose 5-phosphate + D-Xylulose 5-phosphate (R01641, EC 2.2.1.1). Catalysed by transketolase: e2.2..
  D-Ribose 5-phosphate <=> 5-Phospho-alpha-D-ribose 1-diphosphate. ATP + D-Ribose 5-phosphate <=> AMP + 5-Phospho-alpha-D-ribose 1-diphosphate (R01049, EC 2.7.6.1). Catalysed by ribose-phosphate pyrophosphokinase: prsA (TST_1620).
  D-Ribose 5-phosphate <=> D-Ribulose 5-phosphate (R01056, EC 5.3.1.6). Catalysed by ribose 5-phosphate isomerase B: rpiB (TST_0528).
  D-Glyceraldehyde 3-phosphate + Sedoheptulose 7-phosphate <=> D-Erythrose 4-phosphate + D-Fructose 6-phosphate. Sedoheptulose 7-phosphate + D-Glyceraldehyde 3-phosphate <=> D-Erythrose 4-phosphate + D-Fructose 6-phosphate (R08575, EC 2.2.1.2). Catalysed by transaldolase: talA (TST_1368).
  D-Fructose 6-phosphate <=> D-Fructose 1,6-bisphosphate. D-Fructose 1,6-bisphosphate + H2O <=> D-Fructose 6-phosphate + Orthophosphate (R00762, EC 3.1.3.11). Catalysed by fructose 1,6-bisphosphate aldolase/phosphatase: TST_0475.
  L-Aspartate 4-semialdehyde + 6-Deoxy-5-ketofructose 1-phosphate <=> 2-Amino-3,7-dideoxy-D-threo-hept-6-ulosonic acid. L-Aspartate 4-semialdehyde + 6-Deoxy-5-ketofructose 1-phosphate <=> 2-Amino-3,7-dideoxy-D-threo-hept-6-ulosonic acid + Hydroxypyruvaldehyde phosphate (R08568, EC 2.2.1.10). Catalysed by fructose-bisphosphate aldolase / 2-amino-3,7-dideoxy-D-threo-hept-6-ulosonate synthase: TST_1080.
  2-Amino-3,7-dideoxy-D-threo-hept-6-ulosonic acid <=> 3-Dehydroquinate. 2-Amino-3,7-dideoxy-D-threo-hept-6-ulosonic acid + H2O + NAD+ <=> 3-Dehydroquinate + Ammonia + NADH + H+ (R08569, EC 1.4.1.24). Catalysed by 3-dehydroquinate synthase II: TST_1081.
  Indole <=> L-Tryptophan. L-Serine + Indole <=> L-Tryptophan + H2O (R00674, EC 4.2.1.20). Catalysed by tryptophan synthase alpha chain: trpA; tryptophan synthase beta chain: TST_1489; tryptophan synthase beta chain: TST_0243.
  S-Adenosyl-L-methionine <=> S-Adenosylmethioninamine. S-Adenosyl-L-methionine + H+ <=> S-Adenosylmethioninamine + CO2 (R00178, EC 4.1.1.50). Catalysed by S-adenosylmethionine decarboxylase: TST_0114.
  L-Arginine <=> Agmatine. L-Arginine <=> Agmatine + CO2 (R00566, EC 4.1.1.19). Catalysed by arginine decarboxylase: pdaD (TST_0115).
  Agmatine <=> Putrescine. Agmatine + H2O <=> Putrescine + Urea (R01157, EC 3.5.3.11). Catalysed by agmatinase: speB (TST_0534).
  Propanoyl-CoA <=> (S)-Methylmalonyl-CoA. ATP + Propanoyl-CoA + HCO3- <=> ADP + Orthophosphate + (S)-Methylmalonyl-CoA (R01859, EC 6.4.1.3). Catalysed by propionyl-CoA carboxylase beta subunit: TST_1366.
  Prephenate <=> 3-(4-Hydroxyphenyl)pyruvate. Prephenate + NAD+ <=> 3-(4-Hydroxyphenyl)pyruvate + CO2 + NADH + H+ (R01728, EC 1.3.1.12). Catalysed by prephenate dehydrogenase: tyrA (TST_0007).
  Isocitrate <=> Oxalosuccinate. Isocitrate + NADP+ <=> Oxalosuccinate + NADPH + H+ (R01899, EC 1.1.1.42). Catalysed by isocitrate dehydrogenase: icd (TST_1257).
  Oxalosuccinate <=> 2-Oxoglutarate. Oxalosuccinate <=> 2-Oxoglutarate + CO2 (R00268, EC 1.1.1.42). Catalysed by isocitrate dehydrogenase: icd.
  (S)-Malate <=> Fumarate. (S)-Malate <=> Fumarate + H2O (R01082, EC 4.2.1.2). Catalysed by fumarate hydratase subunit alpha: fumA (TST_0785); fumarate hydratase subunit beta: fumB (TST_0786).
  alpha-D-Glucose 6-phosphate <=> beta-D-Glucose 6-phosphate (R02739, EC 5.3.1.9). Catalysed by glucose-6-phosphate isomerase: pgi (TST_1390).
  alpha-D-Glucose 6-phosphate <=> beta-D-Fructose 6-phosphate (R02740, EC 5.3.1.9). Catalysed by glucose-6-phosphate isomerase: pgi.
  alpha-D-Glucose 6-phosphate <=> D-Fructose 6-phosphate (R13199, EC 5.3.1.9). Catalysed by glucose-6-phosphate isomerase: pgi.
  D-Glucose 6-phosphate <=> D-Glucose. ATP + D-Glucose <=> ADP + D-Glucose 6-phosphate (R00299, EC 2.7.1.2). Catalysed by glucokinase: glk (TST_0476).
  D-Glucose 6-phosphate <=> D-Fructose 6-phosphate (R00771, EC 5.3.1.9). Catalysed by glucose-6-phosphate isomerase: pgi.
  D-Glucose 6-phosphate <=> 1D-myo-Inositol 3-phosphate (R07324, EC 5.5.1.4). Catalysed by myo-inositol-1-phosphate synthase: TST_0883.
  1D-myo-Inositol 3-phosphate <=> myo-Inositol. 1D-myo-Inositol 3-phosphate + H2O <=> myo-Inositol + Orthophosphate (R01187, EC 3.1.3.25). Catalysed by myo-inositol-1(or 4)-monophosphatase: suhB (TST_0421).
  Starch <=> D-Glucose 1-phosphate. Starch + Orthophosphate <=> Amylose + D-Glucose 1-phosphate (R02111, EC 2.4.1.1). Catalysed by glycogen phosphorylase: glgP (TST_1560); 4-alpha-glucanotransferase: TST_1208.
  Succinate <=> Succinyl-CoA. ATP + Succinate + CoA <=> ADP + Orthophosphate + Succinyl-CoA (R00405, EC 6.2.1.5). Catalysed by succinyl-CoA synthetase alpha subunit: sucD (TST_0792); succinyl-CoA synthetase beta subunit: sucC (TST_0791).
  Succinate <=> Fumarate. Quinone + Succinate <=> Hydroquinone + Fumarate (R02164, EC 1.3.5.1). Catalysed by succinate dehydrogenase flavoprotein subunit: sdhA (TST_0789); succinate dehydrogenase iron-sulfur subunit: sdhB (TST_0790); succinate dehydrogenase cytochrome b subunit: sdhC (TST_0787); succinate dehydrogenase membrane anchor subunit: sdhD (TST_0788).
  Fe-coproporphyrin III <=> Coproporphyrin III. Fe-coproporphyrin III + 2 H+ <=> Coproporphyrin III + Fe2+ (R11329, EC 4.99.1.9). Catalysed by protoporphyrin/coproporphyrin ferrochelatase: hemH.
  Aminofructose 6-phosphate <=> Iminoerythrose 4-phosphate. Aminofructose 6-phosphate + D-Ribose 5-phosphate <=> Iminoerythrose 4-phosphate + Sedoheptulose 7-phosphate (R06590, EC 2.2.1.1). Catalysed by transketolase: e2.2..
  AMP <=> ADP. ATP + AMP <=> 2 ADP (R00127, EC 2.7.4.3). Catalysed by adenylate kinase: adk (TST_1414).
  IMP <=> 1-(5'-Phosphoribosyl)-5-formamido-4-imidazolecarboxamide. IMP + H2O <=> 1-(5'-Phosphoribosyl)-5-formamido-4-imidazolecarboxamide (R01127, EC 3.5.4.10). Catalysed by phosphoribosylaminoimidazolecarboxamide formyltransferase / IMP cyclohydrolase: purH (TST_0910).
  IMP <=> Xanthosine 5'-phosphate. IMP + NAD+ + H2O <=> Xanthosine 5'-phosphate + NADH + H+ (R01130, EC 1.1.1.205). Catalysed by IMP dehydrogenase: guaB (TST_0913).
  Xanthosine 5'-phosphate <=> Xanthine. Xanthosine 5'-phosphate + Diphosphate <=> Xanthine + 5-Phospho-alpha-D-ribose 1-diphosphate (R02142, EC 2.4.2.8). Catalysed by hypoxanthine phosphoribosyltransferase: hprT (TST_1707).
  Xanthosine 5'-phosphate <=> Xanthosine. Xanthosine 5'-phosphate + H2O <=> Xanthosine + Orthophosphate (R02719, EC 3.1.3.5). Catalysed by 5'/3'-nucleotidase: surE (TST_0485).
  Sulfate <=> Adenylyl sulfate. ATP + Sulfate <=> Diphosphate + Adenylyl sulfate (R00529, EC 2.7.7.4). Catalysed by sulfate adenylyltransferase subunit 1: cysN (TST_0264); sulfate adenylyltransferase subunit 2: cysD (TST_0265).
  N-Acetylornithine <=> L-Ornithine. N-Acetylornithine + H2O <=> Acetate + L-Ornithine (R00669, EC 3.5.1.16). Catalysed by acetylornithine deacetylase: argE (TST_0415).
  5-Phosphoribosylamine <=> 5-Phospho-alpha-D-ribose 1-diphosphate. 5-Phosphoribosylamine + Diphosphate + L-Glutamate <=> L-Glutamine + 5-Phospho-alpha-D-ribose 1-diphosphate + H2O (R01072, EC 2.4.2.14). Catalysed by amidophosphoribosyltransferase: purF (TST_0926).
  L-Leucine <=> 4-Methyl-2-oxopentanoate. L-Leucine + 2-Oxoglutarate <=> 4-Methyl-2-oxopentanoate + L-Glutamate (R01090, EC 2.6.1.42). Catalysed by branched-chain amino acid aminotransferase: e2.6..
  Butanoyl-CoA <=> Crotonoyl-CoA. Butanoyl-CoA + FAD <=> FADH2 + Crotonoyl-CoA (R01175, EC 1.3.8.1, 1.3.8.7). Catalysed by butyryl-CoA dehydrogenase: TST_0659; acyl-CoA dehydrogenase: aCADM (TST_1750).
  beta-D-Glucose <=> beta-D-Glucose 6-phosphate. ATP + beta-D-Glucose <=> ADP + beta-D-Glucose 6-phosphate (R01600, EC 2.7.1.2). Catalysed by glucokinase: glk.
  alpha-D-Glucose <=> alpha-D-Glucose 6-phosphate. ATP + alpha-D-Glucose <=> ADP + alpha-D-Glucose 6-phosphate (R01786, EC 2.7.1.2). Catalysed by glucokinase: glk.
  N-Acetylornithine <=> N-Acetyl-L-glutamate 5-semialdehyde. N-Acetylornithine + 2-Oxoglutarate <=> N-Acetyl-L-glutamate 5-semialdehyde + L-Glutamate (R02283, EC 2.6.1.11). Catalysed by acetylornithine/N-succinyldiaminopimelate aminotransferase: argD (TST_0188).
  (S)-3-Hydroxybutanoyl-CoA <=> Crotonoyl-CoA. (S)-3-Hydroxybutanoyl-CoA <=> Crotonoyl-CoA + H2O (R03026, EC 4.2.1.150). Catalysed by short-chain-enoyl-CoA hydratase: TST_0658, TST_0950, TST_1026, TST_1581.
  (S)-2-Methylbutanoyl-CoA <=> 2-Methylbut-2-enoyl-CoA. (S)-2-Methylbutanoyl-CoA + Acceptor <=> 2-Methylbut-2-enoyl-CoA + Reduced acceptor (R03172, EC 1.3.8.1, 1.3.8.7). Catalysed by butyryl-CoA dehydrogenase: TST_0659; acyl-CoA dehydrogenase: aCADM.
  5-Phosphoribosylamine <=> 5'-Phosphoribosylglycinamide. ATP + 5-Phosphoribosylamine + Glycine <=> ADP + Orthophosphate + 5'-Phosphoribosylglycinamide (R04144, EC 6.3.4.13). Catalysed by phosphoribosylamine---glycine ligase: purD (TST_1538).
  5'-Phosphoribosylglycinamide <=> 5'-Phosphoribosyl-N-formylglycinamide. 10-Formyltetrahydrofolate + 5'-Phosphoribosylglycinamide <=> Tetrahydrofolate + 5'-Phosphoribosyl-N-formylglycinamide (R04325, EC 2.1.2.2). Catalysed by phosphoribosylglycinamide formyltransferase 1: purN (TST_0040).
  5'-Phosphoribosyl-N-formylglycinamide <=> 2-(Formamido)-N1-(5'-phosphoribosyl)acetamidine. ATP + 5'-Phosphoribosyl-N-formylglycinamide + L-Glutamine + H2O <=> ADP + Orthophosphate + 2-(Formamido)-N1-(5'-phosphoribosyl)acetamidine + L-Glutamate (R04463, EC 6.3.5.3). Catalysed by phosphoribosylformylglycinamidine synthase subunit PurS: purS (TST_1680); phosphoribosylformylglycinamidine synthase subunit PurQ / glutaminase: TST_1679; phosphoribosylformylglycinamidine synthase subunit PurL: TST_0347.
  2-(Formamido)-N1-(5'-phosphoribosyl)acetamidine <=> Aminoimidazole ribotide. ATP + 2-(Formamido)-N1-(5'-phosphoribosyl)acetamidine <=> ADP + Orthophosphate + Aminoimidazole ribotide (R04208, EC 6.3.3.1). Catalysed by phosphoribosylformylglycinamidine cyclo-ligase: purM (TST_0041).
  5-Carboxyamino-1-(5-phospho-D-ribosyl)imidazole <=> 1-(5-Phospho-D-ribosyl)-5-amino-4-imidazolecarboxylate (R07405, EC 5.4.99.18). Catalysed by 5-(carboxyamino)imidazole ribonucleotide mutase: purE (TST_0973).
  1-(5-Phospho-D-ribosyl)-5-amino-4-imidazolecarboxylate <=> 1-(5'-Phosphoribosyl)-5-amino-4-(N-succinocarboxamide)-imidazole. ATP + 1-(5-Phospho-D-ribosyl)-5-amino-4-imidazolecarboxylate + L-Aspartate <=> ADP + Orthophosphate + 1-(5'-Phosphoribosyl)-5-amino-4-(N-succinocarboxamide)-imidazole (R04591, EC 6.3.2.6). Catalysed by phosphoribosylaminoimidazole-succinocarboxamide synthase: purC (TST_0821).
  1-(5'-Phosphoribosyl)-5-amino-4-(N-succinocarboxamide)-imidazole <=> 1-(5'-Phosphoribosyl)-5-amino-4-imidazolecarboxamide. 1-(5'-Phosphoribosyl)-5-amino-4-(N-succinocarboxamide)-imidazole <=> Fumarate + 1-(5'-Phosphoribosyl)-5-amino-4-imidazolecarboxamide (R04559, EC 4.3.2.2). Catalysed by adenylosuccinate lyase: purB (TST_1347).
  1-(5'-Phosphoribosyl)-5-amino-4-imidazolecarboxamide <=> 1-(5'-Phosphoribosyl)-5-formamido-4-imidazolecarboxamide. 10-Formyltetrahydrofolate + 1-(5'-Phosphoribosyl)-5-amino-4-imidazolecarboxamide <=> Tetrahydrofolate + 1-(5'-Phosphoribosyl)-5-formamido-4-imidazolecarboxamide (R04560, EC 2.1.2.3). Catalysed by phosphoribosylaminoimidazolecarboxamide formyltransferase / IMP cyclohydrolase: purH.
  2-Octaprenyl-6-methoxy-1,4-benzoquinone <=> 2-Octaprenyl-3-methyl-6-methoxy-1,4-benzoquinone. 2-Octaprenyl-6-methoxy-1,4-benzoquinone + S-Adenosyl-L-methionine <=> 2-Octaprenyl-3-methyl-6-methoxy-1,4-benzoquinone + S-Adenosyl-L-homocysteine (R04990). Catalysed by demethylmenaquinone methyltransferase / 2-methoxy-6-polyprenyl-1,4-benzoquinol methylase: ubiE.
  UDP-glucose <=> D-Glucose 1-phosphate. UTP + D-Glucose 1-phosphate <=> Diphosphate + UDP-glucose (R00289, EC 2.7.7.9). Catalysed by UTP--glucose-1-phosphate uridylyltransferase: galU (TST_1136).
  UDP-glucose <=> alpha,alpha'-Trehalose 6-phosphate. UDP-glucose + alpha-D-Glucose 6-phosphate <=> UDP + alpha,alpha'-Trehalose 6-phosphate (R02737, EC 2.4.1.15). Catalysed by trehalose 6-phosphate synthase/phosphatase: otsA (TST_0835).
  alpha,alpha'-Trehalose 6-phosphate <=> alpha,alpha-Trehalose. alpha,alpha'-Trehalose 6-phosphate + H2O <=> alpha,alpha-Trehalose + Orthophosphate (R02778, EC 3.1.3.12). Catalysed by trehalose 6-phosphate synthase/phosphatase: otsA.

Other genes on the map
  ppdK (TST_1555): pyruvate, orthophosphate dikinase [K01006; EC 2.7.9.1]
  plsX (TST_1331): glycerol-3-phosphate acyltransferase PlsX [K03621; EC 2.3.1.274]

This pathway is Biosynthesis of secondary metabolites - Thermosulfidibacter takaii.
KEGG pathway ttk01110

Modules complete in this genome
  Lysine biosynthesis, DAP aminotransferase pathway, aspartate => lysine (M00527)
  Valine/isoleucine biosynthesis, pyruvate => valine / 2-oxobutanoate => isoleucine (M00019)
  Cysteine biosynthesis, serine => cysteine (M00021)
  Tryptophan biosynthesis, chorismate => tryptophan (M00023)
  Leucine biosynthesis, 2-oxoisovalerate => 2-oxoisocaproate (M00432)
  dTDP-L-Rha biosynthesis, Glc-1P => dTDP-L-Rha (M00793)
